Aflatoxin biosynthesis in Teredinibacter turnerae (strain ATCC 39867 / T7901)
Subsystem of Path2Models BMID000000141274, a genome-scale metabolic model of Teredinibacter turnerae (strain ATCC 39867 / T7901). It holds 1 reaction and 4 genes.
The model assigns no subsystems; reactions are grouped by the KEGG pathway of their KEGG reaction, so a group may be only a fragment of its pathway. Arrows are two-way because the pipeline did not curate directions.

1. Acetyl-CoA:carbon-dioxide ligase (ADP-forming) (MNXR358_i), EC 6.4.1.2
   H(+) + malonyl-CoA(5-) + ADP + phosphate <-> acetyl-CoA(4-) + ATP + bicarbonate  (intracellular)
   Genes: TERTU_1077 or TERTU_2493 or TERTU_3079 or TERTU_3080
   KEGG R00742

Genes: TERTU_1077, TERTU_2493, TERTU_3079, TERTU_3080